A KEGG organism pathway
Organism: Acanthamoeba castellanii (Eukaryotes > Protists > Amoebozoa > Acanthamoeba) (part 4 of 8)
Genes are placed on KEGG's reference pathway by orthology. The organism may not use every step.

Reaction sequence 52 (genes listed for only part of it)
(8) Nicotinate D-ribonucleotide <=> Deamino-NAD+. ATP + Nicotinate D-ribonucleotide <=> Diphosphate + Deamino-NAD+ (R03005, EC 2.7.7.1, 2.7.7.18). Catalysed by nicotinamide mononucleotide adenylyltransferase: ACA1_173790, ACA1_257300, ACA1_257310, ACA1_385750.
(9) Deamino-NAD+ <=> NAD+. Reaction R00189 or R00257. No gene is listed for this step.

Reaction sequence 53 (genes listed for only part of it)
(1) Chorismate <=> Anthranilate. Chorismate + Ammonia <=> Anthranilate + Pyruvate + H2O (R00985, EC 4.1.3.27). Catalysed by anthranilate synthase component I: ACA1_167930, ACA1_283550; anthranilate synthase / indole-3-glycerol phosphate synthase / phosphoribosylanthranilate isomerase: ACA1_283510. Alternatively: Chorismate + L-Glutamine <=> Anthranilate + Pyruvate + L-Glutamate (R00986, EC 4.1.3.27). Catalysed by anthranilate synthase component I: ACA1_167930, ACA1_283550; anthranilate synthase / indole-3-glycerol phosphate synthase / phosphoribosylanthranilate isomerase: ACA1_283510.
(2) Anthranilate <=> N-(5-Phospho-D-ribosyl)anthranilate. Reaction R01073. No gene is listed for this step.
(3) N-(5-Phospho-D-ribosyl)anthranilate <=> 1-(2-Carboxyphenylamino)-1-deoxy-D-ribulose 5-phosphate (R03509, EC 5.3.1.24). Catalysed by anthranilate synthase / indole-3-glycerol phosphate synthase / phosphoribosylanthranilate isomerase: ACA1_283510.
(4) 1-(2-Carboxyphenylamino)-1-deoxy-D-ribulose 5-phosphate <=> Indoleglycerol phosphate. 1-(2-Carboxyphenylamino)-1-deoxy-D-ribulose 5-phosphate <=> Indoleglycerol phosphate + CO2 + H2O (R03508, EC 4.1.1.48). Catalysed by anthranilate synthase / indole-3-glycerol phosphate synthase / phosphoribosylanthranilate isomerase: ACA1_283510.
(5) Indoleglycerol phosphate <=> L-Tryptophan. L-Serine + Indoleglycerol phosphate <=> L-Tryptophan + D-Glyceraldehyde 3-phosphate + H2O (R02722, EC 4.2.1.20). Catalysed by tryptophan synthase: ACA1_283560.

Reaction sequence 54 (genes listed for only part of it)
(1) D-Glucose 1-phosphate <=> UDP-glucose. Reaction R00289 (ACA1_036900, ACA1_187280, ACA1_222730), as in step 3 of reaction sequence 22.
(2) UDP-glucose <=> UDP-glucuronate. Reaction R00286 (ACA1_139810), as in step 1 of reaction sequence 31.
(3) UDP-glucuronate <=> beta-D-Glucuronoside. Reaction R01383. No gene is listed for this step.
(4) beta-D-Glucuronoside <=> D-Glucuronate. H2O + beta-D-Glucuronoside <=> D-Glucuronate + Alcohol (R01478, EC 3.2.1.31). Catalysed by beta-glucuronidase: ACA1_089330, ACA1_089760.
(5) D-Glucuronate <=> L-Gulonate. L-Gulonate + NADP+ <=> D-Glucuronate + NADPH + H+ (R01481, EC 1.1.1.2). Catalysed by alcohol dehydrogenase (NADP+): ACA1_050180, ACA1_054920, ACA1_071120.
(6) L-Gulonate <=> L-Gulono-1,4-lactone. Reaction R02933. No gene is listed for this step.
(7) L-Gulono-1,4-lactone => Ascorbate. L-Gulono-1,4-lactone + Oxygen <=> L-xylo-Hexulonolactone + Hydrogen peroxide (R03184, EC 1.1.3.8). Catalysed by L-gulonolactone oxidase: ACA1_367390. Then: Ascorbate <=> L-xylo-Hexulonolactone (R00647). Non-enzymatic. Alternatively: L-Gulono-1,4-lactone + Oxygen <=> Ascorbate + Hydrogen peroxide (R10053, EC 1.1.3.8). Catalysed by L-gulonolactone oxidase: ACA1_367390.

Reaction sequence 55 (genes listed for only part of it)
(1) D-Fructose 6-phosphate <=> D-Mannose 6-phosphate. Reaction R00772 (ACA1_054360), as in step 1 of reaction sequence 27.
(2) D-Mannose 6-phosphate <=> D-Mannose 1-phosphate. Reaction R01818 (ACA1_251350), as in step 2 of reaction sequence 27.
(3) D-Mannose 1-phosphate <=> GDP-mannose. Reaction R00885 (ACA1_295690, ACA1_367300), as in step 3 of reaction sequence 27.
(4) GDP-mannose <=> GDP-L-galactose (R00889, EC 5.1.3.18). Catalysed by GDP-D-mannose 3', 5'-epimerase: ACA1_183570.
(5) GDP-L-galactose <=> beta-L-Galactose 1-phosphate. Reaction R07678. No gene is listed for this step.
(6) beta-L-Galactose 1-phosphate <=> L-Galactose. beta-L-Galactose 1-phosphate + H2O <=> L-Galactose + Orthophosphate (R07674, EC 3.1.3.93). Catalysed by inositol-phosphate phosphatase / L-galactose 1-phosphate phosphatase: ACA1_065900, ACA1_149190.
(7) L-Galactose <=> L-Galactono-1,4-lactone. Reaction R07675. No gene is listed for this step.
(8) L-Galactono-1,4-lactone <=> Ascorbate. Reaction R00640. No gene is listed for this step.

Reaction sequence 56 (genes listed for only part of it)
(1) Xanthine <=> Urate. Reaction R02103 (ACA1_045720, ACA1_052830, ACA1_275400), as in step 7 of reaction sequence 44. Alternatively: Reaction R02107 (ACA1_045720, ACA1_052830, ACA1_275400), as in step 7 of reaction sequence 44.
(2) Urate <=> 5-Hydroxyisourate. Urate + Oxygen + H2O <=> 5-Hydroxyisourate + Hydrogen peroxide (R02106, EC 1.7.3.3). Catalysed by urate oxidase: ACA1_220120.
(3) 5-Hydroxyisourate <=> 5-Hydroxy-2-oxo-4-ureido-2,5-dihydro-1H-imidazole-5-carboxylate. 5-Hydroxyisourate + H2O <=> 5-Hydroxy-2-oxo-4-ureido-2,5-dihydro-1H-imidazole-5-carboxylate (R06601, EC 3.5.2.17). Catalysed by 5-hydroxyisourate hydrolase: ACA1_042320, ACA1_296370.
(4) 5-Hydroxy-2-oxo-4-ureido-2,5-dihydro-1H-imidazole-5-carboxylate <=> (S)-Allantoin. Reaction R06604. No gene is listed for this step.
(5) (S)-Allantoin <=> Allantoate. (S)-Allantoin + H2O <=> Allantoate (R02425, EC 3.5.2.5). Catalysed by allantoinase: ACA1_091040.
(6) Allantoate <=> Urea. Reaction R02422. No gene is listed for this step.

Reaction sequence 57 (genes listed for only part of it)
(1) UDP <=> dUDP. Reaction R02018 (ACA1_119180), as in step 7 of reaction sequence 39.
(2) dUDP <=> dUTP. Reaction R02331 (ACA1_218640), as in step 8 of reaction sequence 39.
(3) dUTP <=> dUMP. dUTP + H2O <=> dUMP + Diphosphate (R02100, EC 3.6.1.23). Catalysed by dUTP diphosphatase: ACA1_105900, ACA1_359770, ACA1_371250, ACA1_386510.
(4) dUMP <=> dTMP. dUMP + 5,10-Methylenetetrahydrofolate <=> Dihydrofolate + dTMP (R02101, EC 2.1.1.45). Catalysed by dihydrofolate reductase / thymidylate synthase: ACA1_199730.
(5) dTMP <=> dTDP. Reaction R02094. No gene is listed for this step.
(6) dTDP <=> dTTP. ATP + dTDP <=> ADP + dTTP (R02093, EC 2.7.4.6). Catalysed by nucleoside-diphosphate kinase: ACA1_218640.

Reaction sequence 58 (genes listed for only part of it)
(1) L-Valine <=> 3-Methyl-2-oxobutanoic acid. L-Valine + 2-Oxoglutarate <=> 3-Methyl-2-oxobutanoic acid + L-Glutamate (R01214, EC 2.6.1.42). Catalysed by branched-chain amino acid aminotransferase: ACA1_064920, ACA1_202700.
(2) 3-Methyl-2-oxobutanoic acid <=> 2-Dehydropantoate. 5,10-Methylenetetrahydrofolate + 3-Methyl-2-oxobutanoic acid + H2O <=> Tetrahydrofolate + 2-Dehydropantoate (R01226, EC 2.1.2.11). Catalysed by 3-methyl-2-oxobutanoate hydroxymethyltransferase: ACA1_037100.
(3) 2-Dehydropantoate <=> (R)-Pantoate. Reaction R02472. No gene is listed for this step.
(4) New starting compound: L-Aspartate <=> beta-Alanine. L-Aspartate <=> beta-Alanine + CO2 (R00489, EC 4.1.1.15). Catalysed by glutamate decarboxylase: ACA1_321970, ACA1_400020.
(5) (R)-Pantoate + beta-Alanine <=> Pantothenate. ATP + (R)-Pantoate + beta-Alanine <=> AMP + Diphosphate + Pantothenate (R02473, EC 6.3.2.1). Catalysed by pantoate--beta-alanine ligase: ACA1_380860.

Reaction sequence 59 (genes listed for only part of it)
(1) Propanoyl-CoA <=> Propenoyl-CoA. Propanoyl-CoA + Oxygen <=> Propenoyl-CoA + Hydrogen peroxide (R12356, EC 1.3.3.6). Catalysed by acyl-CoA oxidase: ACA1_009930, ACA1_048410, ACA1_208260, ACA1_238250, ACA1_240390, ACA1_302400, ACA1_377390, ACA1_387850, ACA1_396220.
(2) Propenoyl-CoA <=> 3-Hydroxypropionyl-CoA. Reaction R03045. No gene is listed for this step.
(3) 3-Hydroxypropionyl-CoA <=> 3-Hydroxypropanoate. 3-Hydroxypropanoate + CoA <=> 3-Hydroxypropionyl-CoA + H2O (R03158, EC 3.1.2.4). Catalysed by 3-hydroxyisobutyryl-CoA hydrolase: ACA1_065210, ACA1_257000.
(4) 3-Hydroxypropanoate <=> 3-Oxopropanoate. Reaction R01608. No gene is listed for this step.
(5) 3-Oxopropanoate <=> Acetyl-CoA. 3-Oxopropanoate + CoA + NAD+ <=> Acetyl-CoA + CO2 + NADH + H+ (R00705, EC 1.2.1.18, 1.2.1.27). Catalysed by malonate-semialdehyde dehydrogenase (acetylating) / methylmalonate-semialdehyde dehydrogenase: ACA1_362550. Alternatively: 3-Oxopropanoate + CoA + NADP+ <=> Acetyl-CoA + CO2 + NADPH + H+ (R00706, EC 1.2.1.18). Catalysed by malonate-semialdehyde dehydrogenase (acetylating) / methylmalonate-semialdehyde dehydrogenase: ACA1_362550.

Reaction sequence 60 (genes listed for only part of it)
(1) GMP <=> Guanosine. GMP + H2O <=> Guanosine + Orthophosphate (R01227, EC 3.1.3.5). Catalysed by 5'-nucleotidase: ACA1_033640, ACA1_226180.
(2) Guanosine <=> Guanine. Reaction R02147. No gene is listed for this step.
(3) Guanine <=> Xanthine. Guanine + H2O <=> Xanthine + Ammonia (R01676, EC 3.5.4.3). Catalysed by guanine deaminase: ACA1_174730, ACA1_174740.
(4) Xanthine <=> Urate. Reaction R02103 (ACA1_045720, ACA1_052830, ACA1_275400), as in step 7 of reaction sequence 44. Alternatively: Reaction R02107 (ACA1_045720, ACA1_052830, ACA1_275400), as in step 7 of reaction sequence 44.

Reaction sequence 61 (genes listed for only part of it)
(1) 3-Methyl-2-oxobutanoic acid <=> 2-Dehydropantoate. Reaction R01226 (ACA1_037100), as in step 2 of reaction sequence 58.
(2) 2-Dehydropantoate <=> (R)-Pantoate. Reaction R02472. No gene is listed for this step.
(3) New starting compound: Spermine <=> 3-Aminopropanal. Spermine + Oxygen + H2O <=> Spermidine + 3-Aminopropanal + Hydrogen peroxide (R09076, EC 1.5.3.16). Catalysed by polyamine oxidase: ACA1_122700.
(4) 3-Aminopropanal <=> beta-Alanine. 3-Aminopropanal + NAD+ + H2O <=> beta-Alanine + NADH + H+ (R00904, EC 1.2.1.3). Catalysed by aldehyde dehydrogenase (NAD+): ACA1_012270, ACA1_049990, ACA1_173970, ACA1_280650; aldehyde dehydrogenase family 7 member A1: ACA1_164050.
(5) (R)-Pantoate + beta-Alanine <=> Pantothenate. Reaction R02473 (ACA1_380860), as in step 5 of reaction sequence 58.

Reaction sequence 62 (genes listed for only part of it)
(1) 1-Phosphatidyl-D-myo-inositol <=> 1-Phosphatidyl-1D-myo-inositol 4-phosphate. ATP + 1-Phosphatidyl-D-myo-inositol <=> ADP + 1-Phosphatidyl-1D-myo-inositol 4-phosphate (R03361, EC 2.7.1.67). Catalysed by phosphatidylinositol 4-kinase B: ACA1_301860, ACA1_326150, ACA1_381590.
(2) 1-Phosphatidyl-1D-myo-inositol 4-phosphate <=> 1-Phosphatidyl-D-myo-inositol 4,5-bisphosphate. ATP + 1-Phosphatidyl-1D-myo-inositol 4-phosphate <=> ADP + 1-Phosphatidyl-D-myo-inositol 4,5-bisphosphate (R03469, EC 2.7.1.68). Catalysed by 1-phosphatidylinositol-4-phosphate 5-kinase: ACA1_088920, ACA1_120810, ACA1_125940, ACA1_126690, ACA1_172100, ACA1_181830, ACA1_181930, ACA1_183900, ACA1_271370.
(3) 1-Phosphatidyl-D-myo-inositol 4,5-bisphosphate <=> D-myo-Inositol 1,4,5-trisphosphate. 1-Phosphatidyl-D-myo-inositol 4,5-bisphosphate + H2O <=> D-myo-Inositol 1,4,5-trisphosphate + 1,2-Diacyl-sn-glycerol (R03435, EC 3.1.4.11). Catalysed by phosphatidylinositol phospholipase C, delta: ACA1_368260.
(4) D-myo-Inositol 1,4,5-trisphosphate <=> 1D-myo-Inositol 1,3,4,5-tetrakisphosphate. Reaction R03433. No gene is listed for this step.

Reaction sequence 63 (genes listed for only part of it)
(1) Palmitoyl-CoA <=> 3-Dehydrosphinganine. Palmitoyl-CoA + L-Serine <=> 3-Dehydrosphinganine + CoA + CO2 (R01281, EC 2.3.1.50). Catalysed by serine palmitoyltransferase: ACA1_261320, ACA1_278950, ACA1_361040.
(2) 3-Dehydrosphinganine <=> Sphinganine. Sphinganine + NADP+ <=> 3-Dehydrosphinganine + NADPH + H+ (R02978, EC 1.1.1.102). Catalysed by 3-dehydrosphinganine reductase: ACA1_371660.
(3) Sphinganine <=> Dihydroceramide. Acyl-CoA + Sphinganine <=> CoA + Dihydroceramide (R06517, EC 2.3.1.299). Catalysed by sphingoid base N-stearoyltransferase: ACA1_190040, ACA1_208380.
(4) Dihydroceramide <=> N-Acylsphingosine. Reaction R06519. No gene is listed for this step.
(5) N-Acylsphingosine <=> Sphingosine. Reaction R01494. No gene is listed for this step.

Reaction sequence 64
(1) Propanoyl-CoA <=> (S)-Methylmalonyl-CoA. ATP + Propanoyl-CoA + HCO3- <=> ADP + Orthophosphate + (S)-Methylmalonyl-CoA (R01859, EC 6.4.1.3). Catalysed by propionyl-CoA carboxylase alpha subunit: ACA1_022330.
(2) (S)-Methylmalonyl-CoA <=> (R)-Methylmalonyl-CoA. (R)-Methylmalonyl-CoA <=> (S)-Methylmalonyl-CoA (R02765, EC 5.1.99.1). Catalysed by methylmalonyl-CoA/ethylmalonyl-CoA epimerase: ACA1_368050.
(3) (R)-Methylmalonyl-CoA <=> Succinyl-CoA (R00833, EC 5.4.99.2). Catalysed by methylmalonyl-CoA mutase: ACA1_060510.

Reaction sequence 65 (genes listed for only part of it)
(1) D-Glucose 1-phosphate <=> UDP-glucose. Reaction R00289 (ACA1_036900, ACA1_187280, ACA1_222730), as in step 3 of reaction sequence 22.
(2) UDP-glucose <=> Amylose. UDP-glucose + Amylose <=> UDP + Amylose (R00292, EC 2.4.1.11). Catalysed by glycogen synthase: ACA1_326120.
(3) From the substrate of step 1: D-Glucose 1-phosphate <=> ADP-glucose. Reaction R00948. No gene is listed for this step.
(4) ADP-glucose <=> Amylose. Reaction R02421. No gene is listed for this step.
(5) Amylose <=> Starch (R02110, EC 2.4.1.18). Catalysed by 1,4-alpha-glucan branching enzyme: ACA1_013390.

Reaction sequence 66 (genes listed for only part of it)
(1) D-Fructose 6-phosphate <=> D-Glucosamine 6-phosphate. L-Glutamine + D-Fructose 6-phosphate <=> L-Glutamate + D-Glucosamine 6-phosphate (R00768, EC 2.6.1.16). Catalysed by glutamine---fructose-6-phosphate transaminase (isomerizing): ACA1_060620.
(2) D-Glucosamine 6-phosphate <=> N-Acetyl-D-glucosamine 6-phosphate. Acetyl-CoA + D-Glucosamine 6-phosphate <=> CoA + N-Acetyl-D-glucosamine 6-phosphate (R02058, EC 2.3.1.4). Catalysed by glucosamine-phosphate N-acetyltransferase: ACA1_219740.
(3) N-Acetyl-D-glucosamine 6-phosphate <=> N-Acetyl-alpha-D-glucosamine 1-phosphate. Reaction R08193. No gene is listed for this step.
(4) N-Acetyl-alpha-D-glucosamine 1-phosphate <=> UDP-N-acetyl-alpha-D-glucosamine. UTP + N-Acetyl-alpha-D-glucosamine 1-phosphate <=> Diphosphate + UDP-N-acetyl-alpha-D-glucosamine (R00416, EC 2.7.7.23). Catalysed by UDP-N-acetylglucosamine/UDP-N-acetylgalactosamine diphosphorylase: ACA1_256620.

Reaction sequence 67 (genes listed for only part of it)
(1) C22970 <=> C22971. C22970 + H2O <=> C22971 + Hexadecanoic acid (R13398, EC 3.-.-.-). Catalysed by GPI inositol-deacylase: ACA1_068330, ACA1_069870.
(2) C22971 <=> C22963. C22971 + H2O <=> C22963 + Ethanolamine phosphate (R13399, EC 3.1.-.-). Catalysed by ethanolamine phosphate phosphodiesterase: ACA1_092000, ACA1_339770.
(3) C22963 <=> C22964. C22963 + H2O <=> C22964 + Unsaturated fatty acid (R13394, EC 3.1.1.-). Catalysed by post-GPI attachment to proteins factor 3: ACA1_360580.
(4) C22964 <=> C22965. Reaction R13396. No gene is listed for this step.

Reaction sequence 68 (genes listed for only part of it)
(1) L-Glutamate <=> 4-Aminobutanoate. L-Glutamate <=> 4-Aminobutanoate + CO2 (R00261, EC 4.1.1.15). Catalysed by glutamate decarboxylase: ACA1_321970, ACA1_400020.
(2) 4-Aminobutanoate <=> Succinate semialdehyde. 4-Aminobutanoate + 2-Oxoglutarate <=> Succinate semialdehyde + L-Glutamate (R01648, EC 2.6.1.19). Catalysed by 4-aminobutyrate aminotransferase: ACA1_076240; 4-aminobutyrate aminotransferase / (S)-3-amino-2-methylpropionate transaminase: ACA1_321730.
(3) Succinate semialdehyde <=> Succinate. Reaction R00713 or R00714. No gene is listed for this step.

Reaction sequence 69 (genes listed for only part of it)
(1) 1D-myo-Inositol 1,3,4-trisphosphate <=> 1D-myo-Inositol 1,3,4,6-tetrakisphosphate. ATP + 1D-myo-Inositol 1,3,4-trisphosphate <=> ADP + 1D-myo-Inositol 1,3,4,6-tetrakisphosphate (R03429, EC 2.7.1.159). Catalysed by inositol-1,3,4-trisphosphate 5/6-kinase / inositol-tetrakisphosphate 1-kinase: ACA1_117040.
(2) 1D-myo-Inositol 1,3,4,6-tetrakisphosphate <=> 1D-myo-Inositol 1,3,4,5,6-pentakisphosphate. Reaction R03478. No gene is listed for this step.
(3) 1D-myo-Inositol 1,3,4,5,6-pentakisphosphate <=> Phytic acid. Phytic acid + ADP <=> 1D-myo-Inositol 1,3,4,5,6-pentakisphosphate + ATP (R05202, EC 2.7.1.158). Catalysed by inositol-pentakisphosphate 2-kinase: ACA1_071790.

Reaction sequence 70 (genes listed for only part of it)
(1) Putrescine <=> N-Acetylputrescine. Reaction R01156. No gene is listed for this step.
(2) N-Acetylputrescine <=> N4-Acetylaminobutanal. N-Acetylputrescine + H2O + Oxygen <=> N4-Acetylaminobutanal + Ammonia + Hydrogen peroxide (R04025, EC 1.4.3.4). Catalysed by monoamine oxidase: ACA1_075370, ACA1_097590, ACA1_396420.
(3) N4-Acetylaminobutanal <=> 4-Acetamidobutanoate. N4-Acetylaminobutanal + NAD+ + H2O <=> 4-Acetamidobutanoate + NADH + H+ (R05050, EC 1.2.1.3). Catalysed by aldehyde dehydrogenase (NAD+): ACA1_012270, ACA1_049990, ACA1_173970, ACA1_280650; aldehyde dehydrogenase family 7 member A1: ACA1_164050.
(4) 4-Acetamidobutanoate <=> 4-Aminobutanoate. Reaction R01987. No gene is listed for this step.

Reaction sequence 71
(1) L-Glutamate <=> gamma-L-Glutamyl-L-cysteine. ATP + L-Glutamate + L-Cysteine <=> ADP + Orthophosphate + gamma-L-Glutamyl-L-cysteine (R00894, EC 6.3.2.2). Catalysed by glutamate---cysteine ligase catalytic subunit: ACA1_165650.
(2) gamma-L-Glutamyl-L-cysteine <=> Glutathione. ATP + gamma-L-Glutamyl-L-cysteine + Glycine <=> ADP + Orthophosphate + Glutathione (R00497, EC 6.3.2.3). Catalysed by glutathione synthase: ACA1_164940.

Reaction sequence 72 (genes listed for only part of it)
(1) D-Galactose <=> alpha-D-Galactose (R10619, EC 5.1.3.3). Catalysed by aldose 1-epimerase: ACA1_288720.
(2) alpha-D-Galactose <=> alpha-D-Galactose 1-phosphate. Reaction R01092. No gene is listed for this step.
(3) alpha-D-Galactose 1-phosphate + UDP-glucose <=> UDP-alpha-D-galactose + D-Glucose 1-phosphate. UDP-glucose + alpha-D-Galactose 1-phosphate <=> D-Glucose 1-phosphate + UDP-alpha-D-galactose (R00955, EC 2.7.7.12). Catalysed by UDPglucose--hexose-1-phosphate uridylyltransferase: ACA1_317070.
(4) UDP-alpha-D-galactose <=> UDP-glucose. Reaction R00291. No gene is listed for this step.

Reaction sequence 73 (genes listed for only part of it)
(1) Nitrate <=> Nitrite. Nitrite + NAD+ + H2O <=> Nitrate + NADH + H+ (R00794, EC 1.7.1.1, 1.7.1.2). Catalysed by nitrate reductase (NAD(P)H): ACA1_054310. Alternatively: Nitrite + NADP+ + H2O <=> Nitrate + NADPH + H+ (R00796, EC 1.7.1.2, 1.7.1.3). Catalysed by nitrate reductase (NAD(P)H): ACA1_054310.
(2) Nitrite <=> Ammonia. Reaction R00790 or R00787 or R00789. No gene is listed for this step.

Reaction sequence 74
(1) Starch <=> D-Glucose 1-phosphate. Starch + Orthophosphate <=> Amylose + D-Glucose 1-phosphate (R02111, EC 2.4.1.1). Catalysed by glycogen phosphorylase: ACA1_384690.
(2) D-Glucose 1-phosphate <=> D-Glucose 6-phosphate (R08639, EC 5.4.2.2). Catalysed by phosphoglucomutase: ACA1_042250.

Further reactions
(25R)-3alpha,7alpha,12alpha-Trihydroxy-5beta-cholestan-26-oyl-CoA <=> (25S)-3alpha,7alpha,12alpha-Trihydroxy-5beta-cholestan-26-oyl-CoA (R08734, EC 5.1.99.4). Catalysed by alpha-methylacyl-CoA racemase: ACA1_085950, ACA1_255380.
(25R)-3alpha,7alpha-Dihydroxy-5beta-cholestanoyl-CoA <=> (25S)-3alpha,7alpha-Dihydroxy-5beta-cholestanoyl-CoA (R08739, EC 5.1.99.4). Catalysed by alpha-methylacyl-CoA racemase: ACA1_085950, ACA1_255380.
trans-Hex-2-enoyl-CoA <=> Hexanoyl-CoA. trans-Hex-2-enoyl-CoA + NADPH + H+ <=> Hexanoyl-CoA + NADP+ (R06985, EC 1.3.1.38). Catalysed by mitochondrial enoyl-[acyl-carrier protein] reductase / trans-2-enoyl-CoA reductase: ACA1_070350.
trans-Oct-2-enoyl-CoA <=> Octanoyl-CoA. Octanoyl-CoA + NADP+ <=> trans-Oct-2-enoyl-CoA + NADPH + H+ (R03776, EC 1.3.1.38). Catalysed by mitochondrial enoyl-[acyl-carrier protein] reductase / trans-2-enoyl-CoA reductase: ACA1_070350.
trans-Dec-2-enoyl-CoA <=> Decanoyl-CoA. Decanoyl-CoA + NADP+ <=> trans-Dec-2-enoyl-CoA + NADPH + H+ (R04753, EC 1.3.1.38). Catalysed by mitochondrial enoyl-[acyl-carrier protein] reductase / trans-2-enoyl-CoA reductase: ACA1_070350.
2-trans-Dodecenoyl-CoA <=> Lauroyl-CoA. Lauroyl-CoA + NADP+ <=> 2-trans-Dodecenoyl-CoA + NADPH + H+ (R03856, EC 1.3.1.38). Catalysed by mitochondrial enoyl-[acyl-carrier protein] reductase / trans-2-enoyl-CoA reductase: ACA1_070350.
trans-Tetradec-2-enoyl-CoA <=> Tetradecanoyl-CoA. Tetradecanoyl-CoA + NADP+ <=> trans-Tetradec-2-enoyl-CoA + NADPH + H+ (R03989, EC 1.3.1.38). Catalysed by mitochondrial enoyl-[acyl-carrier protein] reductase / trans-2-enoyl-CoA reductase: ACA1_070350.
trans-Hexadec-2-enoyl-CoA <=> Palmitoyl-CoA. Palmitoyl-CoA + NADP+ <=> trans-Hexadec-2-enoyl-CoA + NADPH + H+ (R01278, EC 1.3.1.38). Catalysed by mitochondrial enoyl-[acyl-carrier protein] reductase / trans-2-enoyl-CoA reductase: ACA1_070350.
Cycloartenol <=> 24-Methylidenecycloartanol. Cycloartenol + S-Adenosyl-L-methionine <=> 24-Methylidenecycloartanol + S-Adenosyl-L-homocysteine (R07481, EC 2.1.1.41). Catalysed by sterol 24-C-methyltransferase: ACA1_193300, ACA1_237870.
Cycloeucalenol <=> Obtusifoliol (R03775, EC 5.5.1.9). Catalysed by cycloeucalenol cycloisomerase: ACA1_220570.
Obtusifoliol <=> 4alpha-Methyl-5alpha-ergosta-8,14,24(28)-trien-3beta-ol. Obtusifoliol + 3 [Reduced NADPH---hemoprotein reductase] + 3 Oxygen <=> 4alpha-Methyl-5alpha-ergosta-8,14,24(28)-trien-3beta-ol + Formate + 3 [Oxidized NADPH---hemoprotein reductase] + 4 H2O (R05731, EC 1.14.14.154). Catalysed by sterol 14alpha-demethylase: ACA1_372720.
4alpha-Methylfecosterol <=> 24-Methylenelophenol (R07484, EC 5.3.3.5). Catalysed by cholestenol Delta-isomerase: ACA1_282370.
24-Ethylidenelophenol <=> 4alpha-Carboxy-stigmasta-7,24(24(1))-dien-3beta-ol. 24-Ethylidenelophenol + 6 Ferrocytochrome b5 + 3 Oxygen + 6 H+ <=> 4alpha-Carboxy-stigmasta-7,24(24(1))-dien-3beta-ol + 6 Ferricytochrome b5 + 4 H2O (R12379, EC 1.14.18.11). Catalysed by plant 4alpha-monomethylsterol monooxygenase: ACA1_360510.
Delta7-Avenasterol <=> 5-Dehydroavenasterol. Delta7-Avenasterol + 2 Ferrocytochrome b5 + Oxygen + 2 H+ <=> 5-Dehydroavenasterol + 2 Ferricytochrome b5 + 2 H2O (R07486, EC 1.14.19.20). Catalysed by Delta7-sterol 5-desaturase: ACA1_035520.
24-Methylenelophenol <=> 3beta-Hydroxyergosta-7,24(24(1))-dien-4alpha-carboxylate. 24-Methylenelophenol + 6 Ferrocytochrome b5 + 3 Oxygen + 6 H+ <=> 3beta-Hydroxyergosta-7,24(24(1))-dien-4alpha-carboxylate + 6 Ferricytochrome b5 + 4 H2O (R12378, EC 1.14.18.11). Catalysed by plant 4alpha-monomethylsterol monooxygenase: ACA1_360510.
Acetyl-CoA <=> Malonyl-CoA. ATP + Acetyl-CoA + HCO3- <=> ADP + Orthophosphate + Malonyl-CoA (R00742, EC 6.4.1.2). Catalysed by acetyl-CoA carboxylase / biotin carboxylase 1: ACA1_070830.
3-Oxopropanoate <=> 3-Hydroxypropanoate. 3-Hydroxypropanoate + NADP+ <=> 3-Oxopropanoate + NADPH + H+ (R09289, EC 1.1.1.-). Catalysed by 3-hydroxy acid dehydrogenase / malonic semialdehyde reductase: ACA1_276080.
OPC8-CoA <=> trans-2-Enoyl-OPC8-CoA. OPC8-CoA + FAD <=> trans-2-Enoyl-OPC8-CoA + FADH2 (R07888, EC 1.3.3.6). Catalysed by acyl-CoA oxidase: ACA1_009930, ACA1_048410, ACA1_208260, ACA1_238250, ACA1_240390, ACA1_302400, ACA1_377390, ACA1_387850, ACA1_396220.
trans-2-Enoyl-OPC8-CoA => 3-Oxo-OPC8-CoA. 3-Hydroxy-OPC8-CoA <=> trans-2-Enoyl-OPC8-CoA + H2O (R07889, EC 4.2.1.17). Catalysed by enoyl-CoA hydratase/3-hydroxyacyl-CoA dehydrogenase: ACA1_128570.
trans-2-Enoyl-OPC8-CoA => 3-Oxo-OPC8-CoA. 3-Hydroxy-OPC8-CoA + NAD+ <=> 3-Oxo-OPC8-CoA + NADH + H+ (R07890, EC 1.1.1.211, 1.1.1.35). Catalysed by enoyl-CoA hydratase/3-hydroxyacyl-CoA dehydrogenase: ACA1_128570.
3-Oxo-OPC8-CoA <=> OPC6-CoA. OPC6-CoA + Acetyl-CoA <=> CoA + 3-Oxo-OPC8-CoA (R07891, EC 2.3.1.16). Catalysed by acetyl-CoA acyltransferase 1: ACA1_066060, ACA1_128560, ACA1_389700.
OPC6-CoA <=> trans-2-Enoyl-OPC6-CoA. OPC6-CoA + FAD <=> trans-2-Enoyl-OPC6-CoA + FADH2 (R07892, EC 1.3.3.6). Catalysed by acyl-CoA oxidase: ACA1_009930, ACA1_048410, ACA1_208260, ACA1_238250, ACA1_240390, ACA1_302400, ACA1_377390, ACA1_387850, ACA1_396220.
trans-2-Enoyl-OPC6-CoA => 3-Oxo-OPC6-CoA. 3-Hydroxy-OPC6-CoA <=> trans-2-Enoyl-OPC6-CoA + H2O (R07893, EC 4.2.1.17). Catalysed by enoyl-CoA hydratase/3-hydroxyacyl-CoA dehydrogenase: ACA1_128570.
trans-2-Enoyl-OPC6-CoA => 3-Oxo-OPC6-CoA. 3-Hydroxy-OPC6-CoA + NAD+ <=> 3-Oxo-OPC6-CoA + NADH + H+ (R07894, EC 1.1.1.211, 1.1.1.35). Catalysed by enoyl-CoA hydratase/3-hydroxyacyl-CoA dehydrogenase: ACA1_128570.
3-Oxo-OPC6-CoA <=> OPC4-CoA. OPC4-CoA + Acetyl-CoA <=> CoA + 3-Oxo-OPC6-CoA (R07895, EC 2.3.1.16). Catalysed by acetyl-CoA acyltransferase 1: ACA1_066060, ACA1_128560, ACA1_389700.
OPC4-CoA <=> trans-2-Enoyl-OPC4-CoA. OPC4-CoA + FAD <=> trans-2-Enoyl-OPC4-CoA + FADH2 (R07896, EC 1.3.3.6). Catalysed by acyl-CoA oxidase: ACA1_009930, ACA1_048410, ACA1_208260, ACA1_238250, ACA1_240390, ACA1_302400, ACA1_377390, ACA1_387850, ACA1_396220.
trans-2-Enoyl-OPC4-CoA => 3-Oxo-OPC4-CoA. 3-Hydroxy-OPC4-CoA <=> trans-2-Enoyl-OPC4-CoA + H2O (R07897, EC 4.2.1.17). Catalysed by enoyl-CoA hydratase/3-hydroxyacyl-CoA dehydrogenase: ACA1_128570.
trans-2-Enoyl-OPC4-CoA => 3-Oxo-OPC4-CoA. 3-Hydroxy-OPC4-CoA + NAD+ <=> 3-Oxo-OPC4-CoA + NADH + H+ (R07898, EC 1.1.1.211, 1.1.1.35). Catalysed by enoyl-CoA hydratase/3-hydroxyacyl-CoA dehydrogenase: ACA1_128570.
3-Oxo-OPC4-CoA <=> (+)-7-Isojasmonic acid CoA. (+)-7-Isojasmonic acid CoA + Acetyl-CoA <=> CoA + 3-Oxo-OPC4-CoA (R07899, EC 2.3.1.16). Catalysed by acetyl-CoA acyltransferase 1: ACA1_066060, ACA1_128560, ACA1_389700.
4-Coumarate <=> p-Coumaroyl-CoA. ATP + 4-Coumarate + CoA <=> AMP + Diphosphate + p-Coumaroyl-CoA (R01616, EC 6.2.1.12). Catalysed by 4-coumarate--CoA ligase: ACA1_148550.
Pyruvate <=> Oxaloacetate. ATP + Pyruvate + HCO3- <=> ADP + Orthophosphate + Oxaloacetate (R00344, EC 6.4.1.1). Catalysed by pyruvate carboxylase: ACA1_002300.
Citrate <=> Acetyl-CoA. ATP + Citrate + CoA <=> ADP + Orthophosphate + Acetyl-CoA + Oxaloacetate (R00352, EC 2.3.3.8). Catalysed by ATP citrate (pro-S)-lyase: ACA1_058740.
(2S)-Ethylmalonyl-CoA <=> (2R)-Ethylmalonyl-CoA (R09979, EC 5.1.99.1). Catalysed by methylmalonyl-CoA/ethylmalonyl-CoA epimerase: ACA1_368050.
2-Oxoglutarate <=> L-Glutamate. L-Glutamate + NADP+ + H2O <=> 2-Oxoglutarate + Ammonia + NADPH + H+ (R00248, EC 1.4.1.3). Catalysed by glutamate dehydrogenase (NAD(P)+): ACA1_376730.
(S)-3-Methyl-2-oxopentanoic acid <=> L-Isoleucine. L-Isoleucine + 2-Oxoglutarate <=> (S)-3-Methyl-2-oxopentanoic acid + L-Glutamate (R02199, EC 2.6.1.42). Catalysed by branched-chain amino acid aminotransferase: ACA1_064920, ACA1_202700.
1-(5-Phospho-D-ribosyl)-ATP <=> Phosphoribosyl-AMP. 1-(5-Phospho-D-ribosyl)-ATP + H2O <=> Phosphoribosyl-AMP + Diphosphate (R04035, EC 3.6.1.31). Catalysed by phosphoribosyl-ATP pyrophosphohydrolase / phosphoribosyl-AMP cyclohydrolase / histidinol dehydrogenase: ACA1_256390.
Phosphoribosyl-AMP <=> 5-(5-Phospho-D-ribosylaminoformimino)-1-(5-phosphoribosyl)-imidazole-4-carboxamide. Phosphoribosyl-AMP + H2O <=> 5-(5-Phospho-D-ribosylaminoformimino)-1-(5-phosphoribosyl)-imidazole-4-carboxamide (R04037, EC 3.5.4.19). Catalysed by phosphoribosyl-ATP pyrophosphohydrolase / phosphoribosyl-AMP cyclohydrolase / histidinol dehydrogenase: ACA1_256390.
D-erythro-1-(Imidazol-4-yl)glycerol 3-phosphate <=> 3-(Imidazol-4-yl)-2-oxopropyl phosphate. D-erythro-1-(Imidazol-4-yl)glycerol 3-phosphate <=> 3-(Imidazol-4-yl)-2-oxopropyl phosphate + H2O (R03457, EC 4.2.1.19). Catalysed by imidazoleglycerol-phosphate dehydratase: ACA1_185170.
3-(Imidazol-4-yl)-2-oxopropyl phosphate <=> L-Histidinol phosphate. L-Histidinol phosphate + 2-Oxoglutarate <=> 3-(Imidazol-4-yl)-2-oxopropyl phosphate + L-Glutamate (R03243, EC 2.6.1.9). Catalysed by histidinol-phosphate aminotransferase: ACA1_184770.
L-Histidinol <=> L-Histidinal. L-Histidinol + NAD+ <=> L-Histidinal + NADH + H+ (R03012, EC 1.1.1.23). Catalysed by phosphoribosyl-ATP pyrophosphohydrolase / phosphoribosyl-AMP cyclohydrolase / histidinol dehydrogenase: ACA1_256390.
L-Histidinal <=> L-Histidine. L-Histidinal + H2O + NAD+ <=> L-Histidine + NADH + H+ (R01163, EC 1.1.1.23). Catalysed by phosphoribosyl-ATP pyrophosphohydrolase / phosphoribosyl-AMP cyclohydrolase / histidinol dehydrogenase: ACA1_256390.
3-Ketoglutaryl-[acp] methyl ester <=> 3-Hydroxyglutaryl-[acp] methyl ester. 3-Ketoglutaryl-[acp] methyl ester + NADPH + H+ <=> 3-Hydroxyglutaryl-[acp] methyl ester + NADP+ (R10116, EC 1.1.1.100). Catalysed by 3-oxoacyl-[acyl-carrier protein] reductase: ACA1_050390, ACA1_222720.
3-Ketopimeloyl-[acp] methyl ester <=> 3-Hydroxypimeloyl-[acp] methyl ester. 3-Ketopimeloyl-[acp] methyl ester + NADPH + H+ <=> 3-Hydroxypimeloyl-[acp] methyl ester + NADP+ (R10120, EC 1.1.1.100). Catalysed by 3-oxoacyl-[acyl-carrier protein] reductase: ACA1_050390, ACA1_222720.
Uridine <=> alpha-D-Ribose 1-phosphate. Uridine + Orthophosphate <=> Uracil + alpha-D-Ribose 1-phosphate (R01876, EC 2.4.2.3). Catalysed by uridine phosphorylase: ACA1_183130.
GTP <=> 2,5-Diamino-6-(5-phospho-D-ribosylamino)pyrimidin-4(3H)-one. GTP + 4 H2O <=> Formate + 2,5-Diamino-6-(5-phospho-D-ribosylamino)pyrimidin-4(3H)-one + 2 Orthophosphate (R00425, EC 3.5.4.25). Catalysed by 3,4-dihydroxy 2-butanone 4-phosphate synthase / GTP cyclohydrolase II: ACA1_371310.
D-Ribulose 5-phosphate <=> L-3,4-Dihydroxybutan-2-one 4-phosphate. D-Ribulose 5-phosphate <=> L-3,4-Dihydroxybutan-2-one 4-phosphate + Formate (R07281, EC 4.1.99.12). Catalysed by 3,4-dihydroxy 2-butanone 4-phosphate synthase / GTP cyclohydrolase II: ACA1_371310.
5-Amino-6-(1-D-ribitylamino)uracil + L-3,4-Dihydroxybutan-2-one 4-phosphate <=> 6,7-Dimethyl-8-(D-ribityl)lumazine. 5-Amino-6-(1-D-ribitylamino)uracil + L-3,4-Dihydroxybutan-2-one 4-phosphate <=> 6,7-Dimethyl-8-(D-ribityl)lumazine + 2 H2O + Orthophosphate (R04457, EC 2.5.1.78). Catalysed by 6,7-dimethyl-8-ribityllumazine synthase: ACA1_193330.
4-Amino-5-hydroxymethyl-2-methylpyrimidine diphosphate + 2-(2-Carboxy-4-methylthiazol-5-yl)ethyl phosphate <=> Thiamin monophosphate. 4-Amino-5-hydroxymethyl-2-methylpyrimidine diphosphate + 2-(2-Carboxy-4-methylthiazol-5-yl)ethyl phosphate <=> Thiamin monophosphate + Diphosphate + CO2 (R10712, EC 2.5.1.3). Catalysed by thiamine-phosphate diphosphorylase / hydroxyethylthiazole kinase: ACA1_061790.
2-Methoxy-6-all-trans-polyprenyl-1,4-benzoquinol <=> 5-Methoxy-2-methyl-3-(all-trans-polyprenyl)benzene-1,4-diol. S-Adenosyl-L-methionine + 2-Methoxy-6-all-trans-polyprenyl-1,4-benzoquinol <=> S-Adenosyl-L-homocysteine + 5-Methoxy-2-methyl-3-(all-trans-polyprenyl)benzene-1,4-diol (R09737, EC 2.1.1.201). Catalysed by 2-methoxy-6-polyprenyl-1,4-benzoquinol methylase: ACA1_198500.

The pathway described above: Metabolic pathways - Acanthamoeba castellanii
KEGG pathway acan01100
